One subsystem of AGORA2 Escherichia coli LCT EC59, a genome-scale metabolic model of Escherichia coli LCT EC59, version 2.01: 37 reactions and 67 genes.

1. 6-phospho-beta-glucosidase, EC 3.2.1.86
   Water + Salicin 6-phosphate -> 2-(Hydroxymethyl)phenol + D-Glucose 6-phosphate  (cytosol)
   Genes: D836_RS0105230 or WP_000643258.1 or WP_000078752.1 or WP_001350137.1 or WP_000012597.1 or D836_RS0110045 or D836_RS0116935
   MetaNetX MNXR68225

2. alpha-D-Glucose 6-phosphate ketol-isomerase, EC 5.3.1.9
   D-Glucose 6-phosphate <-> beta-D-glucose 6-phosphate  (cytosol)
   Genes: D836_RS0111675 or WP_000789981.1
   MetaNetX MNXR69084

3. beta-D-Glucose 6-phosphate ketol-isomerase, EC 5.3.1.9
   beta-D-glucose 6-phosphate <-> D-Fructose 6-phosphate  (cytosol)
   Genes: WP_000789981.1 or D836_RS0111675
   MetaNetX MNXR82946

4. Phosphofructokinase, EC 2.7.1.11
   ATP + D-Fructose 6-phosphate -> ADP + D-Fructose 1,6-bisphosphate + proton  (cytosol)
   Genes: 1258580.3.2129_22.peg or 1258580.3.3546_23.peg
   MetaNetX MNXR102507

5. Fructose-Bisphosphate Aldolase, EC 4.1.2.13
   D-Fructose 1,6-bisphosphate <-> Dihydroxyacetone phosphate + Glyceraldehyde 3-phosphate  (cytosol)
   Genes: 1258580.3.139_4.peg or 1258580.3.1649_5.peg or 1258580.3.938_5.peg
   Rhea 14732; KEGG R01068; MetaNetX MNXR99459

6. Triose-Phosphate Isomerase, EC 5.3.1.1
   Dihydroxyacetone phosphate <-> Glyceraldehyde 3-phosphate  (cytosol)
   Genes: 1258580.3.2132_45.peg
   KEGG R01015; MetaNetX MNXR104918

7. Glyceraldehyde-3-Phosphate Dehydrogenase, EC 1.2.1.12, 1.2.1.59
   Glyceraldehyde 3-phosphate + Nicotinamide adenine dinucleotide + hydrogenphosphate <-> 3-Phospho-D-glyceroyl phosphate + proton + Nicotinamide adenine dinucleotide - reduced  (cytosol)
   Genes: 1258580.3.3222_11.peg
   Rhea 10303; KEGG R01061; MetaNetX MNXR100040

8. Acylphosphatase, EC 3.6.1.7
   3-Phospho-D-glyceroyl phosphate + Water -> 3-Phospho-D-glycerate + proton + hydrogenphosphate  (cytosol)
   Genes: D836_RS0121460
   KEGG R01515; MetaNetX MNXR95410

9. Phosphoglycerate Kinase, EC 2.7.2.3
   3-Phospho-D-glycerate + ATP <-> 3-Phospho-D-glyceroyl phosphate + ADP  (cytosol)
   Genes: 1258580.3.939_30.peg
   Rhea 14804; KEGG R01512; MetaNetX MNXR102538

10. Phosphoglycerate Mutase, EC 5.4.2.1, 5.4.2.11, 5.4.2.12
   D-Glycerate 2-phosphate <-> 3-Phospho-D-glycerate  (cytosol)
   Genes: 1258580.3.2630_33.peg or 1258580.3.4030_33.peg
   Rhea 15904; KEGG R01518; MetaNetX MNXR102547

11. Fructose-Bisphosphatase, EC 3.1.3.11
   D-Fructose 1,6-bisphosphate + Water -> D-Fructose 6-phosphate + hydrogenphosphate  (cytosol)
   Genes: 1258580.3.2138_10.peg or 1258580.3.2485_8.peg or 1258580.3.948_10.peg
   MetaNetX MNXR99465

12. Glucose-6-Phosphate Isomerase, EC 5.3.1.9
   D-Glucose 6-phosphate <-> D-Fructose 6-phosphate  (cytosol)
   Genes: 1258580.3.2243_27.peg
   MetaNetX MNXR102535

13. phosphoglucomutase, EC 5.4.2.2
   beta D-Glucose 1-phosphate <-> beta-D-glucose 6-phosphate  (cytosol)
   Genes: (WP_000775772.1 or D836_RS0122080) or (D836_RS0122080 or WP_000775772.1)
   MetaNetX MNXR6562

14. Phosphoglucomutase, EC 5.4.2.2, 5.4.2.5, 5.4.2.8
   D-Glucose 1-phosphate <-> D-Glucose 6-phosphate  (cytosol)
   Genes: D836_RS0120145 or (WP_000775772.1 or D836_RS0122080)
   KEGG R08639; MetaNetX MNXR102548

15. Salicin 6 phosphate glucohydrolase, EC 3.2.1.86
   Water + Salicin 6-phosphate -> 2-(Hydroxymethyl)phenol + beta-D-glucose 6-phosphate  (cytosol)
   Genes: (D836_RS0116935 or WP_000078752.1 or WP_000012597.1 or WP_001350137.1 or D836_RS0110045 or WP_000643258.1 or D836_RS0105230) or (WP_000012597.1 or WP_001350137.1 or D836_RS0110045 or WP_000078752.1 or D836_RS0116935 or D836_RS0105230 or WP_000643258.1)
   MetaNetX MNXR54928

16. Arbutin 6-phosphate glucohydrolase, EC 3.2.1.86
   Arbutin 6-phosphate + Water -> D-Glucose 6-phosphate + Hydroquinone  (cytosol)
   Genes: D836_RS0116935 or WP_001350137.1 or WP_000012597.1 or D836_RS0110045 or WP_000078752.1 or D836_RS0105230 or WP_000643258.1
   MetaNetX MNXR80352

17. Arbutin 6-phosphate glucohydrolase, EC 3.2.1.86
   Arbutin 6-phosphate + Water -> beta-D-glucose 6-phosphate + Hydroquinone  (cytosol)
   Genes: (D836_RS0116935 or WP_000078752.1 or WP_000012597.1 or D836_RS0110045 or WP_001350137.1 or WP_000643258.1 or D836_RS0105230) or (D836_RS0116935 or WP_000078752.1 or WP_000012597.1 or D836_RS0110045 or WP_001350137.1 or WP_000643258.1 or D836_RS0105230)
   MetaNetX MNXR79708

18. alpha-D-Hexose 1-phosphate 1,6-phosphomutase
   alpha-D-Hexose 1-phosphate <-> alpha-D-Hexose 6-phosphate  (cytosol)
   Genes: D836_RS0122080 or WP_000775772.1

19. alcohol dehydrogenase (ethanol), EC 1.1.1.1, 1.1.1.71
   Ethanol + Nicotinamide adenine dinucleotide <-> Acetaldehyde + proton + Nicotinamide adenine dinucleotide - reduced  (cytosol)
   Genes: (D836_RS0122455 or D836_RS0110900 or D836_RS0115460 or WP_000234746.1 or D836_RS0113025 or D836_RS0109280 or D836_RS0120085 or WP_000737369.1 or D836_RS0116725) or (WP_000737369.1 or D836_RS0120085 or D836_RS0116725 or D836_RS0109280 or D836_RS0113025 or WP_000234746.1 or D836_RS0115460 or D836_RS0110900 or D836_RS0122455)
   Rhea 25293; KEGG R00754; MetaNetX MNXR95725

20. Aldehyde Dehydrogenase (Acetaldehyde, NAD), EC 1.2.1.3, 1.2.1.5
   Acetaldehyde + Water + Nicotinamide adenine dinucleotide -> Acetate + 2 proton + Nicotinamide adenine dinucleotide - reduced  (cytosol)
   Genes: WP_000183973.1 or WP_000115964.1 or WP_000153502.1 or WP_001075697.1
   Rhea 25297; KEGG R00710; MetaNetX MNXR95749

21. Acetyl Coenzyme A Synthetase, EC 6.2.1.1
   Acetate + ATP + Coenzyme A -> Acetyl-CoA + AMP + Diphosphate  (cytosol)
   Genes: D836_RS0111985 or WP_000078223.1
   Rhea 23179; KEGG R00235; MetaNetX MNXR95413

22. pyruvate dehydrogenase (dihydrolipoamide) reversible, EC 2.3.1.12
   S-Acetyldihydrolipoamide + Coenzyme A <-> Acetyl-CoA + dihydrolipoamide  (cytosol)
   Genes: D836_RS0114220
   MetaNetX MNXR55828

23. pyruvate dehydrogenase (dihydrolipoamide dehydrogenase), EC 1.8.1.4
   dihydrolipoamide + Nicotinamide adenine dinucleotide -> proton + lipoamide + Nicotinamide adenine dinucleotide - reduced  (cytosol)
   Genes: D836_RS0114225 or D836_RS0111870 or D836_RS0114225 or D836_RS0115340
   MetaNetX MNXR55548

24. aldehyde dehydrogenase D glyceraldehyde NAD
   D-Glyceraldehyde + Water + Nicotinamide adenine dinucleotide -> D-glycerate + 2 proton + Nicotinamide adenine dinucleotide - reduced  (cytosol)
   Genes: WP_000153502.1 or WP_001075697.1 or WP_000115964.1 or WP_000183973.1

25. 6-phospho-beta-glucosidase, EC 3.2.1.86
   6-Phospho-beta-D-glucosyl-(1,4)-D-glucose + Water -> D-Glucose 6-phosphate + D-glucose  (cytosol)
   Genes: (D836_RS0116935 or WP_000012597.1 or WP_001350137.1 or D836_RS0110045 or WP_000078752.1 or WP_000643258.1 or D836_RS0105230) or (D836_RS0105230 or WP_000643258.1 or WP_000078752.1 or WP_001350137.1 or WP_000012597.1 or D836_RS0110045 or D836_RS0116935)
   MetaNetX MNXR93692

26. aldose 1-epimerase (glucose), reversible, EC 5.1.3.3
   beta D-glucose <-> D-glucose  (cytosol)
   Genes: (D836_RS0120415 or D836_RS0110915) or D836_RS0120430
   MetaNetX MNXR93728

27. Hexokinase (D-Glucose:ATP), EC 2.7.1.1, 2.7.1.2
   ATP + D-glucose -> ADP + D-Glucose 6-phosphate + proton  (cytosol)
   Genes: D836_RS0102965 or WP_000170355.1
   Rhea 17828; KEGG R00299; MetaNetX MNXR100612

28. Enolase, EC 4.2.1.11
   D-Glycerate 2-phosphate <-> Water + Phosphoenolpyruvate  (cytosol)
   Genes: 1258580.3.781_3.peg
   Rhea 10167; KEGG R00658; MetaNetX MNXR97932

29. Pyruvate Kinase, EC 2.7.1.40
   ADP + proton + Phosphoenolpyruvate -> ATP + Pyruvate  (cytosol)
   Genes: 1258580.3.3495_36.peg or 1258580.3.3683_36.peg
   Rhea 18160; KEGG R00200; MetaNetX MNXR103371

30. L-Lactate Dehydrogenase, EC 1.1.1.27
   L-lactate + Nicotinamide adenine dinucleotide <-> proton + Nicotinamide adenine dinucleotide - reduced + Pyruvate  (cytosol)
   Genes: D836_RS0109355 or D836_RS0109355
   Rhea 23447; KEGG R00703; MetaNetX MNXR101040

31. phosphoenolpyruvate synthase, EC 2.7.9.2
   ATP + Water + Pyruvate -> AMP + 2 proton + Phosphoenolpyruvate + hydrogenphosphate  (cytosol)
   Genes: D836_RS0117905 or WP_000069372.1
   MetaNetX MNXR4414

32. fructose-1-phosphate kinase, EC 2.7.1.56
   ATP + D-Fructose 1-phosphate -> ADP + D-Fructose 1,6-bisphosphate + proton  (cytosol)
   Genes: ((WP_000091263.1 or D836_RS0101850) and unknown gene) or (D836_RS0120420 or WP_000053414.1)
   MetaNetX MNXR2301

33. Glucose-1-phosphatase, irreversible
   D-Glucose 1-phosphate + Water -> D-glucose + hydrogenphosphate  (cytosol)
   Genes: D836_RS0121585

34. glucose-1-phosphate adenylyltransferase, EC 2.7.7.27
   ATP + D-Glucose 1-phosphate + proton -> ADP alpha-D-glucoside(2-) + Diphosphate  (cytosol)
   Genes: (WP_000253975.1 or D836_RS0108455) and unknown gene
   MetaNetX MNXR33815

35. ATPD-glucose 6-phosphotransferase, EC 2.7.1.1
   ATP + beta D-glucose -> ADP + beta-D-glucose 6-phosphate + proton  (cytosol)
   Genes: WP_000170355.1 or D836_RS0102965
   MetaNetX MNXR5673

36. 3-Phospho-D-erythronate hydro-lyase
   3-Phospho-D-erythronate <-> Water + Phosphoenol-4-deoxy-3-tetrulosonate  (cytosol)
   Genes: WP_001255606.1 or D836_RS0102415

37. Phosphofructokinase, EC 2.7.1.11
   ATP + D-Tagatose 6-phosphate -> ADP + proton + D-Tagatose 1,6-biphosphate  (cytosol)
   Genes: (unknown gene and (D836_RS0101850 or WP_000091263.1)) or D836_RS0111085 or (D836_RS0120420 or WP_000053414.1)
   MetaNetX MNXR4173

Subsystem: Glycolysis/gluconeogenesis